Histidine metabolism in Escherichia coli 55989
Subsystem of AGORA2 Escherichia coli 55989, a genome-scale metabolic model of Escherichia coli 55989, version 2.01. It holds 16 reactions and 18 genes.

reaction | equation | compartment | EC | gene rule | PMID
ATPPRT: ATP phosphoribosyltransferase | ATP + 5-Phospho-alpha-D-ribose 1-diphosphate → Diphosphate + 1-(5-Phosphoribosyl)-ATP | cytosol | 2.4.2.17 | 585055.8.2319_1.peg | -
PRATPP: phosphoribosyl-ATP pyrophosphatase | H2O + 1-(5-Phosphoribosyl)-ATP → H+ + Diphosphate + 1-(5-Phosphoribosyl)-AMP | cytosol | 3.6.1.31 | 585055.8.2326_5_4.peg | -
PRAMPC: phosphoribosyl-AMP cyclohydrolase | H2O + 1-(5-Phosphoribosyl)-AMP → 1-(5-Phosphoribosyl)-5-[(5-phosphoribosylamino)methylideneamino]imidazole-4-carboxamide | cytosol | 3.5.4.19 | 585055.8.2326_5_4.peg | -
PRMICI: 1-(5-phosphoribosyl)-5-[(5-phosphoribosylamino)methylideneamino)imidazole-4-carboxamide isomerase | 1-(5-Phosphoribosyl)-5-[(5-phosphoribosylamino)methylideneamino]imidazole-4-carboxamide ⇌ 5-[(5-phospho-1-deoxyribulos-1-ylamino)methylideneamino]-1-(5-phosphoribosyl)imidazole-4-carboxamide | cytosol | 5.3.1.16 | 585055.8.2324_6.peg | -
IG3PS: Imidazole-glycerol-3-phosphate synthase | L-glutamine + 5-[(5-phospho-1-deoxyribulos-1-ylamino)methylideneamino]-1-(5-phosphoribosyl)imidazole-4-carboxamide → 5-Amino-1-(5-Phospho-D-ribosyl)imidazole-4-carboxamide + D-erythro-1-(Imidazol-4-yl)glycerol 3-phosphate + L-glutamate + H+ | cytosol | 2.4.2.- | 585055.8.2323_7.peg | -
IGPDH: imidazoleglycerol-phosphate dehydratase | D-erythro-1-(Imidazol-4-yl)glycerol 3-phosphate → H2O + 3-(Imidazol-4-yl)-2-oxopropyl phosphate | cytosol | 4.2.1.19 | 585055.8.2322_11_8.peg | -
HSTPTr: Histidinol-phosphate aminotransferase (EC 2.6.1.9) | 2-Oxoglutarate + L-Histidinol phosphate ⇌ L-glutamate + 3-(Imidazol-4-yl)-2-oxopropyl phosphate | cytosol | 2.6.1.9 | 585055.8.2321_9.peg | -
FGLU: formimidoylglutamase | N-Formimidoyl-L-glutamate + H2O + H+ → Formamide + L-glutamate | cytosol | 3.5.3.8 | EC55989_RS22935 | -
HISTP: histidinol-phosphatase | H2O + L-Histidinol phosphate → L-Histidinol + phosphate | cytosol | 3.1.3.15 | 585055.8.2322_11_8.peg | -
HISTD: histidinol dehydrogenase | H2O + L-Histidinol + 2 NAD+ → 3 H+ + L-histidine + 2 NADH | cytosol | 1.1.1.23 | 585055.8.2320_15.peg | -
HISDC: Histidine Decarboxylase | H+ + L-histidine → CO2 + Histamine | cytosol | 4.1.1.22, 4.1.1.28 | WP_001005579.1 or EC55989_RS22670 | -
HISTDOX: L-histidinol:NAD+ oxidoreductase | L-Histidinol + NAD+ ⇌ H+ + L-Histidinal + NADH | cytosol | - | (WP_001386882.1 or EC55989_RS11775) or (WP_001386882.1 or EC55989_RS11775) | -
HISTLOX: L-histidinal:NAD+ oxidoreductase | H2O + L-Histidinal + NAD+ → 2 H+ + L-histidine + NADH | cytosol | - | (EC55989_RS11775 or WP_001386882.1) or (EC55989_RS11775 or WP_001386882.1) | -
IMACTD: Imidazole Acetaldeyde Dehydrogenase | H2O + imidazole-4-acetaldehyde + NAD+ → 2 H+ + imidazol-4-ylacetate + NADH | cytosol | 1.2.1.3 | WP_001075711.1 or WP_000183978.1 or WP_000153502.1 or WP_000115944.1 | -
INHINDH: iad[c] amidohydrolase | H2O + Indole-3-acetamide → indole-3-acetate + Ammonium | cytosol | 3.5.1.4 | EC55989_RS01245 | -
NFASPAH: N-Formyl-L-aspartate amidohydrolase | H2O + N-Formyl-L-aspartate ⇌ L-aspartate + Formate | cytosol | - | EC55989_RS10000 | -

Genes: 585055.8.2319_1.peg, EC55989_RS22935, WP_001005579.1, EC55989_RS22670, 585055.8.2320_15.peg, WP_001386882.1, EC55989_RS11775, 585055.8.2322_11_8.peg, 585055.8.2321_9.peg, 585055.8.2323_7.peg, WP_001075711.1, WP_000183978.1, WP_000153502.1, WP_000115944.1, EC55989_RS01245, EC55989_RS10000, 585055.8.2326_5_4.peg, 585055.8.2324_6.peg